# Cardiolipin Biosynthesis CL(16:0/16:0/14:0/19:0cycw7) (SMP0676447)

Organism: Thermus thermophilus (strain ATCC 27634 / DSM 579 / HB8)
Category: Metabolite Pathway / Metabolic
Propagated by homology from SMP0641415

## Description
Phospholipids are membrane components in E. coli. The major phospholipids of E. coli are phosphatidylethanolamine, phosphatidylglycerol, and cardiolipin. All phospholipids contain sn-glycerol-3-phosphate esterified with fatty acids at the sn-1 and sn-2 positions. The reaction starts from a glycerone phosphate (dihydroxyacetone phosphate) produced in glycolysis. The glycerone phosphate is transformed into an sn-glycerol 3-phosphate (glycerol 3 phosphate) by NADPH-driven glycerol-3-phosphate dehydrogenase. sn-Glycerol 3-phosphate is transformed to a 1-acyl-sn-glycerol 3-phosphate (lysophosphatidic acid). This can be achieved by an sn-glycerol-3-phosphate acyltransferase that interacts either with a long-chain acyl-CoA or with an acyl-[acp]. The 1-acyl-sn-glycerol 3-phosphate is transformed into a 1,2-diacyl-sn-glycerol 3-phosphate (phosphatidic acid) through a 1-acylglycerol-3-phosphate O-acyltransferase. This compound is then converted into a CPD-diacylglycerol through a CTP phosphatidate cytididyltransferase. CPD-diacylglycerol can be transformed either into an L-1-phosphatidylserine or an L-1-phosphatidylglycerol-phosphate through a phosphatidylserine synthase or a phosphatidylglycerophosphate synthase, respectively. The L-1-phosphatidylserine transforms into L-1-phosphatidylethanolamine through a phosphatidylserine decarboxylase. On the other hand, L-1-phosphatidylglycerol-phosphate gets transformed into an L-1-phosphatidyl-glycerol through a phosphatidylglycerophosphatase. These 2 products combine to produce a cardiolipin and an ethanolamine. The L-1 phosphatidyl-glycerol can also interact with cardiolipin synthase resulting in a glycerol and a cardiolipin.